Roseibium_suaedae (AuReMe/HoloInteract): genome-scale metabolic model of Roseibium suaedae
File Roseibium_suaedae.sbml in the GitHub repository AuReMe/HoloInteract.

The model has 1358 reactions, 1731 metabolites and 968 genes. Metabolites by compartment: cytosol 1685, extracellular 46.

Subsystems (reactions, genes):
- Reactions with no subsystem: 408, 399
- palmitate biosynthesis II (type II fatty acid synthase): 29, 14
- PWY-8279: 28, 14
- streptorubin B biosynthesis: 20, 10
- tRNA charging: 19, 23
- tetradecanoate biosynthesis (mitochondria): 18, 5
- mycolate biosynthesis: 15, 10
- oleate beta-oxidation: 14, 15
- purine nucleobases degradation II (anaerobic): 13, 12
- heterolactic fermentation: 12, 12
- octanoyl-[acyl-carrier protein] biosynthesis (mitochondria, yeast): 12, 9
- Bifidobacterium shunt: 11, 16
- superpathway of pyrimidine deoxyribonucleotides de novo biosynthesis (E. coli): 11, 9
- gluconeogenesis III: 10, 10
- glycolysis III (from glucose): 10, 9
- glycolysis I (from glucose 6-phosphate): 10, 9
- gluconeogenesis I: 10, 10
- formaldehyde assimilation III (dihydroxyacetone cycle): 9, 13
- Calvin-Benson-Bassham cycle: 9, 12
- peptidoglycan recycling I: 9, 8
- glycolysis II (from fructose 6-phosphate): 9, 8
- methylaspartate cycle: 9, 13
- lipid IVA biosynthesis (P. gingivalis): 9, 8
- folate transformations I: 8, 10
- methylerythritol phosphate pathway II: 8, 6
- methylerythritol phosphate pathway I: 8, 6
- gluconeogenesis II (Methanobacterium thermoautotrophicum): 8, 10
- N10-formyl-tetrahydrofolate biosynthesis: 8, 10
- folate transformations II: 8, 10
- mixed acid fermentation: 8, 11
- L-arginine biosynthesis II (acetyl cycle): 8, 8
- L-lysine biosynthesis I: 8, 8
- L-histidine biosynthesis: 8, 10
- pyrimidine deoxyribonucleotides de novo biosynthesis I: 8, 8
- UDP-N-acetylmuramoyl-pentapeptide biosynthesis I (meso-diaminopimelate containing): 8, 8
- Arg/N-end rule pathway (eukaryotic): 8, 3
- Rubisco shunt: 7, 11
- formaldehyde assimilation I (serine pathway): 7, 11
- glycolysis IV (plant cytosol): 7, 7
- UDP-N-acetylmuramoyl-pentapeptide biosynthesis II (lysine-containing): 7, 7
- (S)-lactate fermentation to propanoate, acetate and hydrogen: 7, 8
- 3-hydroxypropanoate/4-hydroxybutanate cycle: 7, 13
- L-arginine biosynthesis III (via N-acetyl-L-citrulline): 7, 9
- L-citrulline biosynthesis: 7, 6
- L-lysine biosynthesis VI: 7, 7
- pyrimidine deoxyribonucleotides de novo biosynthesis III: 7, 7
- flavin biosynthesis I (bacteria and plants): 7, 7
- L-histidine degradation VI: 7, 3
- cob(II)yrinate a,c-diamide biosynthesis II (late cobalt incorporation): 6, 8
- ubiquinol-8 biosynthesis (prokaryotic): 6, 5
- TCA cycle I (prokaryotic): 6, 10
- TCA cycle III (animals): 6, 10
- Entner-Doudoroff pathway I: 6, 6
- superpathway of glucose and xylose degradation: 6, 11
- glycerol degradation to butanol: 6, 6
- glycolysis V (Pyrococcus): 6, 6
- Entner-Doudoroff pathway III (semi-phosphorylative): 6, 5
- tRNA processing: 6, 4
- L-isoleucine biosynthesis I (from threonine): 6, 8
- purine ribonucleosides degradation: 6, 3
- inosine-5'-phosphate biosynthesis I: 6, 6
- L-lysine biosynthesis III: 6, 5
- L-lysine biosynthesis II: 6, 6
- UMP biosynthesis I: 6, 8
- 3-hydroxypropanoate cycle: 6, 9
- UDP-N-acetylmuramoyl-pentapeptide biosynthesis III (meso-diaminopimelate containing): 6, 6
- flavin biosynthesis III (fungi): 6, 6
- NAD de novo biosynthesis I (from aspartate): 6, 6
- lipid IVA biosynthesis: 6, 8
- NAD de novo biosynthesis IV (anaerobic): 6, 6
- thiamine formation from pyrithiamine and oxythiamine (yeast): 6, 6
- Ac/N-end rule pathway: 6, 2
- lipid IVA biosynthesis (P. putida): 6, 8
- lipid IVA biosynthesis (H. pylori): 6, 8
- lipid IVA biosynthesis (generic): 6, 8
- formaldehyde assimilation II (assimilatory RuMP Cycle): 5, 9
- pentose phosphate pathway (non-oxidative branch) II: 5, 9
- UDP-N-acetyl-D-glucosamine biosynthesis I: 5, 4
- chorismate biosynthesis from 3-dehydroquinate: 5, 7
- TCA cycle II (plants and fungi): 5, 8
- TCA cycle VIII (Chlamydia): 5, 7
- Entner-Doudoroff pathway II (non-phosphorylative): 5, 5
- fatty acid elongation -- saturated: 5, 9
- myo-inositol degradation I: 5, 5
- reductive glycine pathway of autotrophic CO2 fixation: 5, 5
- adenosine nucleotides degradation II: 5, 6
- inosine-5'-phosphate biosynthesis II: 5, 5
- inosine-5'-phosphate biosynthesis III: 5, 6
- 5-aminoimidazole ribonucleotide biosynthesis I: 5, 8
- urea cycle: 5, 5
- L-Ndelta-acetylornithine biosynthesis: 5, 4
- C4 photosynthetic carbon assimilation cycle, PEPCK type: 5, 6
- C4 photosynthetic carbon assimilation cycle, NAD-ME type: 5, 6
- UMP biosynthesis II: 5, 7
- UMP biosynthesis III: 5, 7
- pyrimidine deoxyribonucleotides de novo biosynthesis IV: 5, 6
- pyrimidine deoxyribonucleotides biosynthesis from CTP: 5, 6
- TCA cycle V (2-oxoglutarate synthase): 5, 9
- pyrimidine deoxyribonucleotides de novo biosynthesis II: 5, 6
- flavin biosynthesis II (archaea): 5, 6
- dTDP-L-rhamnose biosynthesis: 5, 6
- pyridoxal 5'-phosphate biosynthesis I: 5, 6
- sucrose biosynthesis I (from photosynthesis): 5, 5
- L-histidine degradation II: 5, 9
- reductive TCA cycle I: 5, 8
- anaerobic energy metabolism (invertebrates, mitochondrial): 5, 7
- crotonyl-CoA/ethylmalonyl-CoA/hydroxybutyryl-CoA cycle (engineered): 5, 4
- pyridine nucleotide cycling (plants): 5, 5
- NAD salvage pathway I (PNC VI cycle): 5, 4
- thiamine salvage IV (yeast): 5, 6
- pyridoxal 5'-phosphate salvage II (plants): 5, 2
- pyridoxal 5'-phosphate salvage I: 5, 2
- aliphatic glucosinolate biosynthesis, side chain elongation cycle: 5, 0
- lipid IVA biosynthesis (2,3-diamino-2,3-dideoxy-D-glucopyranose-containing): 5, 7
- 4-deoxy-L-threo-hex-4-enopyranuronate degradation: 4, 3
- aerobic respiration I (cytochrome c): 4, 28
- aerobic respiration II (cytochrome c) (yeast): 4, 23
- 4-hydroxyphenylacetate degradation: 4, 4
- purine nucleobases degradation I (anaerobic): 4, 5
- pentose phosphate pathway (non-oxidative branch): 4, 8
- GDP-mannose biosynthesis: 4, 3
- ethylene biosynthesis V (engineered): 4, 6
- 1-butanol autotrophic biosynthesis (engineered): 4, 4
- L-tryptophan degradation XI (mammalian, via kynurenine): 4, 3
- protocatechuate degradation II (ortho-cleavage pathway): 4, 5
- L-tyrosine degradation I: 4, 4
- tetrapyrrole biosynthesis II (from glycine): 4, 4
- 5-oxo-L-proline metabolism: 4, 2
- L-lysine fermentation to acetate and butanoate: 4, 7
- L-valine biosynthesis: 4, 8
- L-isoleucine biosynthesis III: 4, 8
- L-isoleucine biosynthesis II: 4, 8
- ethylmalonyl-CoA pathway: 4, 7
- L-ornithine biosynthesis I: 4, 5
- purine deoxyribonucleosides degradation I: 4, 2
- adenine and adenosine salvage III: 4, 4
- 5-aminoimidazole ribonucleotide biosynthesis II: 4, 7
- superpathway of 5-aminoimidazole ribonucleotide biosynthesis: 4, 7
- anaerobic energy metabolism (invertebrates, cytosol): 4, 5
- L-tryptophan biosynthesis: 4, 4
- L-arginine biosynthesis IV (archaebacteria): 4, 5
- L-arginine biosynthesis I (via L-ornithine): 4, 5
- biotin-carboxyl carrier protein assembly: 4, 4
- L-leucine degradation I: 4, 8
- type I lipoteichoic acid biosynthesis (S. aureus): 4, 4
- TCA cycle VI (Helicobacter): 4, 8
- TCA cycle IV (2-oxoglutarate decarboxylase): 4, 7
- superpathway of adenosylcobalamin salvage from cobinamide I: 4, 3
- superpathway of adenosylcobalamin salvage from cobinamide II: 4, 4
- adenosylcobinamide-GDP biosynthesis from cobyrinate a,c-diamide: 4, 3
- pyrimidine deoxyribonucleosides salvage: 4, 4
- pyrimidine deoxyribonucleotide phosphorylation: 4, 3
- coenzyme A biosynthesis I (prokaryotic): 4, 3
- cob(II)yrinate a,c-diamide biosynthesis I (early cobalt insertion): 4, 5
- folate polyglutamylation: 4, 4
- formaldehyde oxidation VII (THF pathway): 4, 2
- incomplete reductive TCA cycle: 4, 6
- pyruvate fermentation to propanoate I: 4, 5
- photorespiration: 4, 9
- guanosine ribonucleotides de novo biosynthesis: 4, 4
- NAD/NADP-NADH/NADPH cytosolic interconversion (yeast): 4, 5
- sucrose biosynthesis II: 4, 4
- UDP-N-acetyl-D-glucosamine biosynthesis II: 4, 4
- tetrapyrrole biosynthesis I (from glutamate): 4, 5
- L-proline biosynthesis I: 4, 3
- glycine betaine degradation I: 4, 4
- preQ0 biosynthesis: 4, 5
- L-histidine degradation III: 4, 4
- L-methionine biosynthesis II (plants): 4, 2
- inosine 5'-phosphate degradation: 4, 6
- adenosine nucleotides degradation I: 4, 5
- NAD biosynthesis from 2-amino-3-carboxymuconate semialdehyde: 4, 4
- NAD salvage pathway II (PNC IV cycle): 4, 3
- 4-amino-2-methyl-5-diphosphomethylpyrimidine biosynthesis II: 4, 3
- heme b biosynthesis I (aerobic): 4, 4
- L-rhamnose degradation I: 4, 4
- peptidoglycan biosynthesis II (staphylococci): 4, 3
- peptidoglycan biosynthesis V (beta-lactam resistance): 4, 3
- peptidoglycan biosynthesis IV (Enterococcus faecium): 4, 3
- molybdopterin biosynthesis: 4, 4
- queuosine biosynthesis: 4, 4
- lipoate biosynthesis and incorporation (yeast): 4, 2
- stearate biosynthesis IV: 4, 12
- stearate biosynthesis II (bacteria and plants): 4, 12
- gondoate biosynthesis (anaerobic): 4, 9
- peptidoglycan maturation (meso-diaminopimelate containing): 4, 13
- lipoprotein posttranslational modification: 4, 4
- CDP-diacylglycerol biosynthesis III: 3, 3
- CDP-diacylglycerol biosynthesis II: 3, 3
- pentose phosphate pathway (partial): 3, 7
- L-leucine biosynthesis: 3, 3
- ubiquinol-8 biosynthesis (eukaryotic): 3, 3
- fatty acid biosynthesis initiation I: 3, 3
- peptidoglycan biosynthesis III (mycobacteria): 3, 3
- 2-oxoglutarate decarboxylation to succinyl-CoA: 3, 4
- photosynthetic 3-hydroxybutanoate biosynthesis (engineered): 3, 3
- phosphopantothenate biosynthesis I: 3, 3
- L-tryptophan degradation to 2-amino-3-carboxymuconate semialdehyde: 3, 3
- ketogenesis: 3, 7
- ketolysis: 3, 7
- PWY66-429: 3, 12
- NADH repair: 3, 1
- gamma-glutamyl cycle: 3, 7
- ethanolamine utilization: 3, 3
- acetylene degradation: 3, 3
- superpathway of fermentation (Chlamydomonas reinhardtii): 3, 3
- pyruvate fermentation to isobutanol (engineered): 3, 6
- L-isoleucine biosynthesis IV: 3, 7
- polyhydroxybutanoate biosynthesis: 3, 6
- fatty acid beta-oxidation I: 3, 9
- purine deoxyribonucleosides degradation II: 3, 2
- adenine salvage: 3, 6
- S-adenosyl-L-methionine cycle II: 3, 3
- glyphosate degradation III: 3, 5
- (aminomethyl)phosphonate degradation: 3, 5
- adenosine ribonucleotides de novo biosynthesis: 3, 4
- adenosine deoxyribonucleotides de novo biosynthesis II: 3, 4
- mitochondrial NADPH production (yeast): 3, 13
- D-galactose degradation I (Leloir pathway): 3, 3
- L-arginine degradation VI (arginase 2 pathway): 3, 2
- L-tryptophan degradation I (via anthranilate): 3, 3
- norspermidine biosynthesis: 3, 3
- L-homoserine biosynthesis: 3, 3
- spermidine biosynthesis II: 3, 3
- dipicolinate biosynthesis: 3, 3
- glyoxylate assimilation: 3, 6
- cardiolipin biosynthesis I: 3, 3
- reactive oxygen species degradation: 3, 2
- CDP-diacylglycerol biosynthesis I: 3, 3
- ceramide and sphingolipid recycling and degradation (yeast): 3, 6
- L-phenylalanine biosynthesis I: 3, 4
- L-glutamine biosynthesis III: 3, 5
- glyoxylate cycle: 3, 4
- TCA cycle VII (acetate-producers): 3, 6
- partial TCA cycle (obligate autotrophs): 3, 6
- adenosylcobinamide-GDP salvage from cobinamide I: 3, 1
- adenosylcobinamideGDP salvage from cobinamide II: 3, 2
- CMP-3-deoxy-D-manno-octulosonate biosynthesis: 3, 2
- UTP and CTP de novo biosynthesis: 3, 4
- UTP and CTP dephosphorylation I: 3, 2
- L-methionine biosynthesis I: 3, 2
- Fe(II) oxidation: 3, 29
- coenzyme A biosynthesis II (eukaryotic): 3, 3
- guanosine deoxyribonucleotides de novo biosynthesis II: 3, 4
- tetrahydrofolate biosynthesis: 3, 3
- dTMP de novo biosynthesis (mitochondrial): 3, 5
- dTDP-L-daunosamine biosynthesis: 3, 4
- dTDP-4-O-demethyl-beta-L-noviose biosynthesis: 3, 4
- 1,3-propanediol biosynthesis (engineered): 3, 3
- 5,6-dimethylbenzimidazole biosynthesis I (aerobic): 3, 3
- bacterial bioluminescence: 3, 1
- superpathway of glyoxylate cycle and fatty acid degradation: 3, 4
- reductive TCA cycle II: 3, 5
- pectin degradation II: 3, 2
- glycine cleavage: 3, 5
- glycine biosynthesis II: 3, 5
- ppGpp biosynthesis: 3, 2
- sucrose degradation II (sucrose synthase): 3, 3
- UDP-N-acetyl-D-galactosamine biosynthesis II: 3, 3
- glucose and glucose-1-phosphate degradation: 3, 2
- glycine betaine degradation III: 3, 3
- 6-hydroxymethyl-dihydropterin diphosphate biosynthesis I: 3, 3
- heme b biosynthesis II (oxygen-independent): 3, 5
- L-histidine degradation I: 3, 3
- L-arabinose degradation IV: 3, 3
- superpathway of nicotine biosynthesis: 3, 4
- nicotine biosynthesis: 3, 4
- propanoyl CoA degradation I: 3, 3
- NAD(P)/NADPH interconversion: 3, 20
- NAD salvage pathway V (PNC V cycle): 3, 3
- aerobic respiration III (alternative oxidase pathway): 3, 19
- nitrate reduction X (dissimilatory, periplasmic): 3, 4
- PWY-8187: 3, 2
- syringate degradation: 3, 3
- protocatechuate degradation I (meta-cleavage pathway): 3, 3
- methylgallate degradation: 3, 3
- coenzyme A biosynthesis III (archaea): 3, 2
- L-serine biosynthesis I: 3, 6
- cardiolipin biosynthesis II: 3, 3
- cardiolipin biosynthesis III: 3, 3
- glycogen biosynthesis III (from alpha-maltose 1-phosphate): 3, 3
- L-threonine degradation I: 3, 1
- heme b biosynthesis V (aerobic): 3, 3
- 3,8-divinyl-chlorophyllide a biosynthesis III (aerobic, light independent): 3, 3
- 3,8-divinyl-chlorophyllide a biosynthesis I (aerobic, light-dependent): 3, 3
- pyrroloquinoline quinone biosynthesis: 3, 1
- queuosine biosynthesis III (queuosine salvage): 3, 3
- ethylene biosynthesis III (microbes): 3, 1
- seleno-amino acid biosynthesis (plants): 3, 4
- NADH repair (prokaryotes): 3, 1
- NADPH repair (eukaryotes): 3, 1
- NADPH repair (prokaryotes): 3, 1
- indole-3-acetate biosynthesis II: 3, 6
- L-proline degradation I: 3, 1
- hypoglycin biosynthesis: 3, 4
- tRNA-uridine 2-thiolation and selenation (bacteria): 3, 4
- arsenic detoxification (yeast): 3, 1
- arsenate detoxification I: 3, 4
- 8-amino-7-oxononanoate biosynthesis IV: 3, 5
- guanosine nucleotides degradation III: 3, 5
- pyruvate decarboxylation to acetyl CoA: 3, 5
- peptidoglycan recycling II: 3, 3
- thiamine salvage II: 3, 5
- 3,6-anhydro-alpha-L-galactopyranose degradation: 2, 2
- L-idonate degradation: 2, 5
- isoprene biosynthesis II (engineered): 2, 5
- mevalonate pathway II (archaea): 2, 5
- mevalonate pathway III (archaea): 2, 5
- mevalonate pathway IV (archaea): 2, 5
- mevalonate pathway I: 2, 5
- quinate degradation I: 2, 2
- NADPH to cytochrome c oxidase via plastocyanin: 2, 7
- uracil degradation I (reductive): 2, 3
- PWY1ZNC-1: 2, 3
- 3-methylbutanol biosynthesis (engineered): 2, 1
- 2-methylcitrate cycle I: 2, 2
- 2-methylcitrate cycle II: 2, 2
- ubiquinol-9 biosynthesis (prokaryotic): 2, 2
- quinate degradation II: 2, 3
- 3-dehydroquinate biosynthesis I: 2, 2
- L-valine degradation I: 2, 3
- urate conversion to allantoin II: 2, 2
- urate conversion to allantoin I: 2, 2
- urate conversion to allantoin III: 2, 2
- S-methyl-5-thio-alpha-D-ribose 1-phosphate degradation II: 2, 3
- S-methyl-5-thio-alpha-D-ribose 1-phosphate degradation III: 2, 3
- CMP-legionaminate biosynthesis I: 2, 2
- molybdenum cofactor biosynthesis: 2, 2
- chitin degradation to ethanol: 2, 2
- ethanol degradation IV: 2, 2
- ethanol degradation II: 2, 2
- pyruvate fermentation to acetate II: 2, 2
- gallate degradation III (anaerobic): 2, 2
- pyruvate fermentation to acetate IV: 2, 2
- methanogenesis from acetate: 2, 2
- acetate and ATP formation from acetyl-CoA I: 2, 2
- pyruvate fermentation to (R)-acetoin I: 2, 2
- pyruvate fermentation to (S)-acetoin: 2, 2
- acetyl-CoA fermentation to butanoate: 2, 5
- (R)- and (S)-3-hydroxybutanoate biosynthesis (engineered): 2, 5
- 2-deoxy-D-ribose degradation II: 2, 6
- pyruvate fermentation to hexanol (engineered): 2, 4
- L-glutamate degradation V (via hydroxyglutarate): 2, 5
- L-homocysteine biosynthesis: 2, 3
- L-cysteine biosynthesis I: 2, 3
- fatty acid beta-oxidation II (peroxisome): 2, 7
- fatty acid beta-oxidation VI (peroxisome): 2, 7
- adenine and adenosine salvage V: 2, 2
- L-methionine degradation I (to L-homocysteine): 2, 2
- adenine and adenosine salvage I: 2, 2
- nucleoside and nucleotide degradation (archaea): 2, 1
- adenosine deoxyribonucleotides de novo biosynthesis: 2, 4
- L-arginine degradation III (arginine decarboxylase/agmatinase pathway): 2, 2
- putrescine biosynthesis I: 2, 2
- 1,2-dichloroethane degradation: 2, 3
- allantoin degradation to ureidoglycolate I (urea producing): 2, 2
- allantoin degradation to ureidoglycolate II (ammonia producing): 2, 2
- L-arginine degradation VII (arginase 3 pathway): 2, 2
- L-arginine degradation I (arginase pathway): 2, 2
- putrescine biosynthesis III: 2, 2
- nitric oxide biosynthesis II (mammals): 2, 2
- 3-hydroxy-4-methyl-anthranilate biosynthesis II: 2, 2
- 3-hydroxy-4-methyl-anthranilate biosynthesis I: 2, 2
- L-asparagine degradation III (mammalian): 2, 3
- L-aspartate degradation II: 2, 2
- L-methionine biosynthesis IV: 2, 2
- cremeomycin biosynthesis: 2, 2
- platensimycin biosynthesis: 2, 2
- ectoine biosynthesis: 2, 2
- 3-dehydroquinate biosynthesis II (archaea): 2, 2
- grixazone biosynthesis: 2, 2
- choline degradation I: 2, 2
- glycine betaine biosynthesis I (Gram-negative bacteria): 2, 2
- glycine betaine biosynthesis III (plants): 2, 1
- choline degradation IV: 2, 1
- L-isoleucine biosynthesis V: 2, 3
- superoxide radicals degradation: 2, 2
- CMP phosphorylation: 2, 2
- sphingosine and sphingosine-1-phosphate metabolism: 2, 6
- L-tyrosine biosynthesis I: 2, 3
- adenosylcobalamin biosynthesis from adenosylcobinamide-GDP I: 2, 2
- pyrimidine deoxyribonucleosides degradation: 2, 3
- 2'-deoxy-alpha-D-ribose 1-phosphate degradation: 2, 2
- purine deoxyribonucleosides salvage: 2, 1
- pyrimidine deoxyribonucleotides dephosphorylation: 2, 2
- D-galactonate degradation: 2, 3
- L-glucose degradation: 2, 3
- guanosine deoxyribonucleotides de novo biosynthesis I: 2, 4
- siroheme biosynthesis: 2, 3
- dTDP-L-mycarose biosynthesis: 2, 2
- dTDP-N-acetylthomosamine biosynthesis: 2, 2
- dTDP-3-acetamido-3,6-dideoxy-alpha-D-glucose biosynthesis: 2, 2
- dTDP-N-acetylviosamine biosynthesis: 2, 2
- dTDP-D-beta-fucofuranose biosynthesis: 2, 2
- dTDP-L-olivose biosynthesis: 2, 2
- dTDP-alpha-D-mycaminose biosynthesis: 2, 2
- dTDP-D-forosamine biosynthesis: 2, 2
- dTDP-D-desosamine biosynthesis: 2, 2
- dTDP-D-ravidosamine and dTDP-4-acetyl-D-ravidosamine biosynthesis: 2, 2
- dTDP-D-olivose, dTDP-D-oliose and dTDP-D-mycarose biosynthesis: 2, 2
- dTDP-beta-L-4-epi-vancosamine biosynthesis: 2, 2
- dTDP-L-megosamine biosynthesis: 2, 2
- dTDP-6-deoxy-alpha-D-allose biosynthesis: 2, 2
- dTDP-3-acetamido-alpha-D-fucose biosynthesis: 2, 2
- dTDP-beta-L-digitoxose biosynthesis: 2, 2
- thiazole component of thiamine diphosphate biosynthesis I: 2, 2
- methyl ketone biosynthesis (engineered): 2, 2
- enterobactin biosynthesis: 2, 2
- flavin biosynthesis IV (mammalian): 2, 1
- formate to nitrite electron transfer: 2, 3
- fucose degradation: 2, 1
- D-galacturonate degradation I: 2, 2
- tetrahydrofolate salvage from 5,10-methenyltetrahydrofolate: 2, 2
- glycolate and glyoxylate degradation I: 2, 4
- formaldehyde oxidation I: 2, 2
- pentose phosphate pathway (oxidative branch) I: 2, 2
- UDP-alpha-D-glucose biosynthesis I: 2, 2
- stachyose degradation: 2, 2
- GDP-glucose biosynthesis: 2, 2
- trehalose degradation V: 2, 2
- glycogen degradation II: 2, 2
- sucrose degradation III (sucrose invertase): 2, 2
- glycogen degradation I: 2, 2
- sorbitol biosynthesis II: 2, 2
- beta-D-glucuronide and D-glucuronate degradation: 2, 1
- ammonia assimilation cycle III: 2, 2
- glutathione biosynthesis: 2, 2
- L-ornithine biosynthesis II: 2, 2
- glycerol degradation I: 2, 2
- glycolate and glyoxylate degradation II: 2, 3
- 6-hydroxymethyl-dihydropterin diphosphate biosynthesis IV (Plasmodium): 2, 2
- guanine and guanosine salvage: 2, 3
- 6-hydroxymethyl-dihydropterin diphosphate biosynthesis II (Methanocaldococcus): 2, 2
- tetrahydromethanopterin biosynthesis: 2, 2
- 6-hydroxymethyl-dihydropterin diphosphate biosynthesis III (Chlamydia): 2, 2
- tetrahydrofolate biosynthesis II: 2, 2
- 3,8-divinyl-chlorophyllide a biosynthesis II (anaerobic): 2, 4
- L-methionine biosynthesis III: 2, 1
- S-adenosyl-L-methionine salvage I: 2, 2
- L-threonine biosynthesis: 2, 2
- mevalonate degradation: 2, 3
- CMP-8-amino-3,8-dideoxy-D-manno-octulosonate biosynthesis: 2, 1
- D-fructuronate degradation: 2, 4
- Entner-Doudoroff shunt: 2, 2
- L-arabinose degradation V: 2, 2
- L-arabinose degradation III: 2, 2
- UDP-N-acetyl-D-galactosamine biosynthesis III: 2, 2
- N-end rule pathway I (prokaryotic): 2, 1
- beta-1,4-D-mannosyl-N-acetyl-D-glucosamine degradation: 2, 2
- 1,5-anhydrofructose degradation: 2, 2
- beta-(1,4)-mannan degradation: 2, 2
- formate assimilation into 5,10-methylenetetrahydrofolate: 2, 1
- reductive acetyl coenzyme A pathway I (homoacetogenic bacteria): 2, 1
- streptomycin biosynthesis: 2, 2
- chitin derivatives degradation: 2, 2
- peptidoglycan biosynthesis I (meso-diaminopimelate containing): 2, 2
- NADH to cytochrome bo oxidase electron transfer I: 2, 17
- NADH to cytochrome bd oxidase electron transfer I: 2, 18
- NAD salvage pathway III (to nicotinamide riboside): 2, 2
- nitrate reduction VII (denitrification): 2, 4
- nitrifier denitrification: 2, 4
- hydroxymethylpyrimidine salvage: 2, 1
- L-citrulline degradation: 2, 1
- sucrose degradation IV (sucrose phosphorylase): 2, 2
- chitin biosynthesis: 2, 2
- starch biosynthesis: 2, 2
- L-cysteine biosynthesis IX (Trichomonas vaginalis): 2, 5
- phosphatidylglycerol biosynthesis II (non-plastidic): 2, 2
- phosphatidylglycerol biosynthesis I (plastidic): 2, 2
- phosphatidylethanolamine biosynthesis I: 2, 2
- L-cysteine biosynthesis VII (from S-sulfo-L-cysteine): 2, 1
- L-proline biosynthesis III: 2, 1
- C4 photosynthetic carbon assimilation cycle, NADP-ME type: 2, 4
- toxoflavin biosynthesis: 2, 2
- ribose phosphorylation: 2, 2
- canavanine biosynthesis: 2, 2
- 4-methylcatechol degradation (ortho cleavage): 2, 2
- L-phenylalanine degradation IV (mammalian, via side chain): 2, 2
- thymine degradation: 2, 3
- 8-oxo-(d)GTP detoxification I: 2, 0
- 8-oxo-(d)GTP detoxification II: 2, 0
- salicylate degradation IV: 2, 1
- assimilatory sulfate reduction III: 2, 3
- nitrate reduction I (denitrification): 2, 2
- 4-oxopentanoate degradation: 2, 5
- thiamine diphosphate biosynthesis II (Bacillus): 2, 4